# Cardiolipin Biosynthesis CL(16:0/i-19:0/a-21:0/25:0) (SMP0639936)

Organism: Rattus norvegicus
Category: Metabolite Pathway / Metabolic
Propagated by homology from SMP0209089

## Summary
Cardiolipin (CL) is an important component of the inner mitochondrial membrane where it constitutes about 20% of the total lipid composition. It is essential for the optimal function of numerous enzymes that are involved in mitochondrial energy metabolism (Wikipedia). Cardiolipin biosynthesis occurs mainly in the mitochondria, but there also exists an alternative synthesis route for CDP-diacylglycerol that takes place in the endoplasmic reticulum. This second route may supplement this pathway. All membrane-localized enzymes are coloured dark green in the image. First, dihydroxyacetone phosphate (or glycerone phosphate) from glycolysis is used by the cytosolic enzyme glycerol-3-phosphate dehydrogenase [NAD(+)] to synthesize sn-glycerol 3-phosphate. Second, the mitochondrial outer membrane enzyme glycerol-3-phosphate acyltransferase esterifies an acyl-group to the sn-1 position of sn-glycerol 3-phosphate to form 1-acyl-sn-glycerol 3-phosphate (lysophosphatidic acid or LPA). Third, the enzyme 1-acyl-sn-glycerol-3-phosphate acyltransferase converts LPA into phosphatidic acid (PA or 1,2-diacyl-sn-glycerol 3-phosphate) by esterifying an acyl-group to the sn-2 position of the glycerol backbone. PA is then transferred to the inner mitochondrial membrane to continue cardiolipin synthesis. Fourth, magnesium-dependent phosphatidate cytidylyltransferase catalyzes the conversion of PA into CDP-diacylglycerol. Fifth, CDP-diacylglycerol--glycerol-3-phosphate 3-phosphatidyltransferase synthesizes phosphatidylglycerophosphate (PGP). Sixth, phosphatidylglycerophosphatase and protein-tyrosine phosphatase dephosphorylates PGP to form phosphatidylglycerol (PG). Last, cardiolipin synthase catalyzes the synthesis of cardiolipin by transferring a phosphatidyl group from a second CDP-diacylglycerol to PG. It requires a divalent metal cation cofactor.

## References
PMID 15057822, PMID 22673903, PMID 15489334, PMID 15632090